Cardiolipin Biosynthesis CL(18:1(9Z)/18:1(9Z)/18:0/20:4(5Z,8Z,11Z,14Z)) (SMP0214626)

Organism: Homo sapiens
Category: Metabolic

Description:
Cardiolipin (CL) is an important component of the inner mitochondrial membrane where it constitutes about 20% of the total lipid composition. It is essential for the optimal function of numerous enzymes that are involved in mitochondrial energy metabolism (Wikipedia). Cardiolipin biosynthesis occurs mainly in the mitochondria, but there also exists an alternative synthesis route for CDP-diacylglycerol that takes place in the endoplasmic reticulum. This second route may supplement this pathway. All membrane-localized enzymes are coloured dark green in the image. First, dihydroxyacetone phosphate (or glycerone phosphate) from glycolysis is used by the cytosolic enzyme glycerol-3-phosphate dehydrogenase [NAD(+)] to synthesize sn-glycerol 3-phosphate. Second, the mitochondrial outer membrane enzyme glycerol-3-phosphate acyltransferase esterifies an acyl-group to the sn-1 position of sn-glycerol 3-phosphate to form 1-acyl-sn-glycerol 3-phosphate (lysophosphatidic acid or LPA). Third, the enzyme 1-acyl-sn-glycerol-3-phosphate acyltransferase converts LPA into phosphatidic acid (PA or 1,2-diacyl-sn-glycerol 3-phosphate) by esterifying an acyl-group to the sn-2 position of the glycerol backbone. PA is then transferred to the inner mitochondrial membrane to continue cardiolipin synthesis. Fourth, magnesium-dependent phosphatidate cytidylyltransferase catalyzes the conversion of PA into CDP-diacylglycerol. Fifth, CDP-diacylglycerol--glycerol-3-phosphate 3-phosphatidyltransferase synthesizes phosphatidylglycerophosphate (PGP). Sixth, phosphatidylglycerophosphatase and protein-tyrosine phosphatase dephosphorylates PGP to form phosphatidylglycerol (PG). Last, cardiolipin synthase catalyzes the synthesis of cardiolipin by transferring a phosphatidyl group from a second CDP-diacylglycerol to PG. It requires a divalent metal cation cofactor.

Proteins:
Glycerol-3-phosphate dehydrogenase [NAD(+)], cytoplasmic (GPD1, P21695); 1-Acyl-sn-glycerol-3-phosphate acyltransferase epsilon (AGPAT5, Q9NUQ2); Phosphatidate cytidylyltransferase 2 (CDS2, O95674); CDP-diacylglycerol--glycerol-3-phosphate 3-phosphatidyltransferase, mitochondrial (PGS1, Q32NB8); Phosphatidylglycerophosphatase and protein-tyrosine phosphatase 1 (PTPMT1, Q8WUK0); Cardiolipin synthase (CRLS1, Q9UJA2); Glycerol-3-phosphate acyltransferase

Genes in the diagram:
GPAM

Metabolites:
CDP-DG(18:0/20:4(5Z,8Z,11Z,14Z)); CDP-DG(18:1(9Z)/18:1(9Z)); Coenzyme A; Cytidine monophosphate; Cytidine triphosphate; Dihydroxyacetone phosphate; Glycerol 3-phosphate; Hydrogen Ion; LysoPA(18:1(9Z)/0:0); NAD; NADH; Oleoyl-CoA; PA(18:1(9Z)/18:1(9Z)); PG(16:0/16:0); PGP(18:1(9Z)/18:1(9Z)); Phosphate; Pyrophosphate; Water

Reactions among these elements:
1. Dihydroxyacetone phosphate + NADH => Glycerol 3-phosphate + NAD; catalyst: Glycerol-3-phosphate dehydrogenase [NAD(+)], cytoplasmic (GPD1)
2. Oleoyl-CoA + Glycerol 3-phosphate => Coenzyme A + LysoPA(18:1(9Z)/0:0); catalyst: Glycerol-3-phosphate acyltransferase (GPAM), glycerol-3-phosphate acyltransferase
3. LysoPA(18:1(9Z)/0:0) + Oleoyl-CoA => PA(18:1(9Z)/18:1(9Z)) + Coenzyme A; catalyst: 1-Acyl-sn-glycerol-3-phosphate acyltransferase epsilon (AGPAT5)
4. Cytidine triphosphate + PA(18:1(9Z)/18:1(9Z)) => Pyrophosphate + CDP-DG(18:1(9Z)/18:1(9Z)); catalyst: Phosphatidate cytidylyltransferase 2 (CDS2)
5. CDP-DG(18:1(9Z)/18:1(9Z)) + Glycerol 3-phosphate => PGP(18:1(9Z)/18:1(9Z)) + Cytidine monophosphate; catalyst: CDP-diacylglycerol--glycerol-3-phosphate 3-phosphatidyltransferase, mitochondrial (PGS1)

References:
PMID 16678169, PMID 21173190, PMID 22409430, PMID 16460752, PMID 24549054, PMID 7772607, PMID 14702039, PMID 17974005